AGORA2 Staphylococcus aureus M1510: Cell wall biosynthesis
Organism: Staphylococcus aureus M1510
74 reactions and 32 genes.

1. CDP-glycerol polyglycerophosphate glycerophosphotransferase (CDPGLYCGPT)
   N-Acetyl-beta-D-mannosaminyl-1,4-N-acetyl-D- glucosaminyldiphosphoundecaprenol + 45 CDPglycerol <-> 45 CMP + 45 proton + Prenol-45n teichoic acid  (cytosol)
   Genes: WWS_RS07065 and unknown gene
   MetaNetX MNXR28650

2. D-alanine-polyphosphoribitol ligase (ALAPGPL)
   45 D-alanine + 45 ATP + Prenol-45n teichoic acid -> 45 AMP + 45 Water + 45 Diphosphate + Prenol-45n teichoic acid-alanine substituted  (cytosol)
   Genes: WWS_RS08165 and WWS_RS08170 and WWS_RS08175 and WWS_RS08160
   MetaNetX MNXR28649

3. Teichoic acid D-alanine substituted export (TECAAE)
   Peptidoglycan polymer (n-1 subunits) + Prenol-45n teichoic acid-alanine substituted <-> glycerol teichoic acid (n=45), linked, D-ala substituted + Undecaprenyl phosphate  (cytosol)
   Genes: (WWS_RS07055 or WWS_RS13525) and (WWS_RS07060 or WWS_RS13520)
   MetaNetX MNXR28654

4. UDP-N-acetylglucosamine:undecaprenylphosphate N-acetylglucosamine -1-phosphate transferase (ACGAMT), EC 2.7.8.33
   UDP-N-acetyl-alpha-D-glucosamine(2-) + Undecaprenyl phosphate -> UMP + Undecaprenyl diphospho N-acetyl-glucosamine  (cytosol)
   Genes: WWS_RS07595
   MetaNetX MNXR81467

5. Minor teichoic acid synthesis (n=30) (TECA4S)
   Water + 30 UDP-N-acetyl-D-galactosamine(2-) + 30 UDPglucose <-> minor teichoic acid (acetylgalactosamine glucose phosphate, n=30) + 30 UDP + 30 UMP  (cytosol)
   MetaNetX MNXR84311

6. teichuronic acid n=45 unlinked GalNAc-GlcA repeated (TEICH45)
   45 UDP-N-acetyl-D-galactosamine(2-) + 45 UDP-D-glucuronate <-> 45 proton + teichuronic acid (GlcA + GalNac, 45 repeating unit) + 45 UDP + 45 UMP  (cytosol)
   Genes: unknown genes and WWS_RS04545 and unknown genes
   MetaNetX MNXR67395

7. phospho-N-acetylmuramoyl-pentapeptide-transferase (gamma-glutamate) (PAPPT2), EC 2.7.8.13
   UDP-N-acetylmuramoyl-L-alanyl-gamma-D-glutamyl-L-lysyl-D-alanyl-D-alanine + Undecaprenyl phosphate -> Undecaprenyl-diphospho-N-acetylmuramoyl-L-alanyl-gamma-D-glutamyl-L-lysyl-D-alanyl-D-alanine + UMP  (cytosol)
   Genes: WWS_RS09705
   MetaNetX MNXR55822

8. UDP-N-acetylglucosamine-N-acetylmuramyl-(pentapeptide)pyrophosphoryl-undecaprenol N-acetylglucosamine transferase (UAGPT2), EC 2.4.1.227
   Undecaprenyl-diphospho-N-acetylmuramoyl-L-alanyl-gamma-D-glutamyl-L-lysyl-D-alanyl-D-alanine + UDP-N-acetyl-alpha-D-glucosamine(2-) -> proton + Undecaprenyl-diphospho-N-acetylmuramoyl-(N-acetylglucosamine)-L-alanyl-gamma-D-glutamyl-L-lysyl-D-alanyl-D-alanine + UDP  (cytosol)
   Genes: WWS_RS10875
   MetaNetX MNXR55984

9. glutamine synthetase (uaaGgla) (GLNSP2), EC 6.3.1.2
   ATP + Ammonium + Undecaprenyl-diphospho-N-acetylmuramoyl-(N-acetylglucosamine)-L-alanyl-gamma-D-glutamyl-L-lysyl-D-alanyl-D-alanine -> ADP + proton + hydrogenphosphate + Undecaprenyl-diphospho-N-acetylmuramoyl-(N-acetylglucosamine)-L-alanyl-D-isoglutaminyl-L-lysyl-D-alanyl-D-alanine  (cytosol)
   Genes: WWS_RS10330
   MetaNetX MNXR83020

10. phospho-N-acetylmuramoyl-pentapeptide-transferase (meso-2,6-diaminopimelate) (PAPPT3), EC 2.7.8.13
   Undecaprenyl phosphate + UDP-N-acetylmuramoyl-L-alanyl-D-glutamyl-meso-2,6-diaminopimeloyl-D-alanyl-D-alanine -> Undecaprenyl-diphospho-N-acetylmuramoyl-L-alanyl-D-glutamyl-meso-2,6-diaminopimeloyl-D-alanyl-D-alanine + UMP  (cytosol)
   Genes: WWS_RS09705
   MetaNetX MNXR4101

11. UDP-N-acetylglucosamine-N-acetylmuramyl-(pentapeptide)pyrophosphoryl-undecaprenol N-acetylglucosamine transferase (UAGPT3), EC 2.4.1.227
   UDP-N-acetyl-alpha-D-glucosamine(2-) + Undecaprenyl-diphospho-N-acetylmuramoyl-L-alanyl-D-glutamyl-meso-2,6-diaminopimeloyl-D-alanyl-D-alanine -> proton + Undecaprenyl-diphospho-N-acetylmuramoyl-(N-acetylglucosamine)-L-ala-D-glu-meso-2,6-diaminopimeloyl-D-ala-D-ala + UDP  (cytosol)
   Genes: WWS_RS10875
   MetaNetX MNXR55985

12. glutamine synthetase (uaagmda) (GLNSP3), EC 6.3.1.2
   ATP + Ammonium + Undecaprenyl-diphospho-N-acetylmuramoyl-(N-acetylglucosamine)-L-ala-D-glu-meso-2,6-diaminopimeloyl-D-ala-D-ala -> ADP + proton + hydrogenphosphate + Undecaprenyl-diphospho-N-acetylmuramoyl-(N-acetylglucosamine)-L-alanyl-D-glutaminyl-meso-2,6-diaminopimeloyl-D-alanyl-D-alanine  (cytosol)
   Genes: WWS_RS10330
   MetaNetX MNXR83021

13. Peptidoglycan subunit synthesis (PEPGLY)
   Peptidoglycan polymer (n-1 subunits) + proton + Undecaprenyl-diphospho-N-acetylmuramoyl-(N-acetylglucosamine)-L-ala-D-glu-meso-2,6-diaminopimeloyl-D-ala-D-ala -> Peptidoglycan polymer (n subunits) + Carbon dioxide + Undecaprenyl diphosphate  (cytosol)
   Genes: WWS_RS11020 or WWS_RS12670
   MetaNetX MNXR67415

14. undecaprenyl-diphosphatase (UDCPDP), EC 3.6.1.27
   Water + Undecaprenyl diphosphate -> proton + hydrogenphosphate + Undecaprenyl phosphate  (cytosol)
   Genes: WWS_RS07280
   MetaNetX MNXR55989

15. Teichoic acid glucose substituted export (TECAGE)
   Peptidoglycan polymer (n-1 subunits) + Prenol-45n teichoic acid-glucose substituted <-> glycerol teichoic acid (n=45), linked, glucose substituted + Undecaprenyl phosphate  (cytosol)
   Genes: (WWS_RS07060 or WWS_RS13520) and (WWS_RS07055 or WWS_RS13525)
   MetaNetX MNXR28653

16. Teichoic acid unsubstituted export (TECAUE)
   Peptidoglycan polymer (n-1 subunits) + Prenol-45n teichoic acid <-> glycerol teichoic acid (n=45), linked, unsubstituted + Undecaprenyl phosphate  (cytosol)
   Genes: (WWS_RS07060 or WWS_RS13520) and (WWS_RS07055 or WWS_RS13525)
   MetaNetX MNXR28652

17. Polyglycerol-phosphate alpha-glucosyltransferase (PGPGT)
   Prenol-45n teichoic acid + 45 UDPglucose <-> 45 proton + Prenol-45n teichoic acid-glucose substituted + 45 UDP  (cytosol)
   Genes: WWS_RS18265 or WWS_RS06630 or WWS_RS06625
   MetaNetX MNXR80491

18. glucosamine-1-phosphate N-acetyltransferase (G1PACT), EC 2.3.1.157
   Acetyl-CoA + D-Glucosamine 1-phosphate -> N-Acetyl-D-glucosamine 1-phosphate + Coenzyme A + proton  (cytosol)
   Genes: 1169277.3.421_5_4.peg
   MetaNetX MNXR2417

19. glutamine synthetase (uaaAgld) (GLNSP1), EC 6.3.1.2
   ATP + Ammonium + Undecaprenyl-diphospho-N-acetylmuramoyl-(N-acetylglucosamine)-L-alanyl-D-glutamyl-L-lysyl-D-alanyl-D-alanine -> ADP + proton + hydrogenphosphate + Undecaprenyl-diphospho-N-acetylmuramoyl-(N-acetylglucosamine)-L-alanyl-D-glutaminyl-L-lysyl-D-alanyl-D-alanine  (cytosol)
   Genes: WWS_RS10330
   MetaNetX MNXR83019

20. Hexadecanoyl(palmitoyl)-glycerol-3-phosphate O-acyltransferase (HDG3PACT)
   Glycerol 3-phosphate + fa6coa,Iso-C16:0 CoA Isohexadecanoyl-CoA <-> 1-hexadecanoyl-sn-glycerol 3-phosphate + Coenzyme A  (cytosol)
   Genes: WWS_RS10555 and WWS_RS09935
   MetaNetX MNXR80496

21. isoheptadecanoyl-UDP-glucosyltransferase (monoglucosyl) (IHDUDPMG)
   1,2-Diisoheptadecanoyl-sn-glycerol + UDPglucose <-> proton + Monoglucosyl-1,2 diisoheptadecanoylglycerol + UDP  (cytosol)
   Genes: WWS_RS08575
   MetaNetX MNXR80528

22. isoheptadecanoyl-UDP-glucosyltransferase (diglucosyl) (IHDUDPG)
   Monoglucosyl-1,2 diisoheptadecanoylglycerol + UDPglucose <-> Diglucosyl-1,2 diisoheptadecanoylglycerol + proton + UDP  (cytosol)
   Genes: WWS_RS08575
   MetaNetX MNXR80519

23. isoheptadecanoyl-lipoteichoic acid synthesis (n=24), linked, unsubstituted (TECA1SI17), EC 2.7.8.12
   24 CDPglycerol + Diglucosyl-1,2 diisoheptadecanoylglycerol <-> 24 CMP + 24 proton + Isoheptadecanoyllipoteichoic acid (n=24), linked, unsubstituted  (cytosol)
   MetaNetX MNXR28749

24. Isoheptadecanoyl-lipoteichoic acid synthesis n=24 linked glucose substituted (TECA2SI17)
   Isoheptadecanoyllipoteichoic acid (n=24), linked, unsubstituted + 24 UDPglucose <-> 24 proton + Isoheptadecanoyllipoteichoic acid (n=24), linked, glucose substituted + 24 UDP  (cytosol)
   Genes: WWS_RS18265 or WWS_RS06625 or WWS_RS06630
   MetaNetX MNXR80537

25. Isoheptadecanoyl-lipoteichoic acid synthesis n=24 unlinked D-alanine substituted (TECA3SI17)
   24 D-alanine + 24 ATP + Isoheptadecanoyllipoteichoic acid (n=24), linked, unsubstituted -> 24 AMP + 24 Water + Isoheptadecanoyllipoteichoic acid (n=24), linked, D-alanine substituted + 24 Diphosphate  (cytosol)
   Genes: WWS_RS08175
   MetaNetX MNXR28776

26. isoheptadecanoyl-lipoteichoic acid synthesis (n=24), linked, N-acetylglucosamine substituted (TECA5SI17), EC 2.7.8.-
   Isoheptadecanoyllipoteichoic acid (n=24), linked, unsubstituted + 24 UDP-N-acetyl-alpha-D-glucosamine(2-) <-> 24 proton + Isoheptadecanoyllipoteichoic acid (n=24), linked, N-acetyl-D-glucosamine + 24 UDP  (cytosol)
   Genes: WWS_RS07595
   MetaNetX MNXR67457

27. isopentadecanoyl-UDP-glucosyltransferase (monoglucosyl) (IPDUDPMG)
   1,2-Diisopentadecanoyl-sn-glycerol + UDPglucose <-> proton + Monoglucosyl-1,2 diisopentadecanoylglycerol + UDP  (cytosol)
   Genes: WWS_RS08575
   MetaNetX MNXR80531

28. isopentadecanoyl-UDP-glucosyltransferase (diglucosyl) (IPDUDPG)
   Monoglucosyl-1,2 diisopentadecanoylglycerol + UDPglucose <-> Diglucosyl-1,2 diisopentadecanoylglycerol + proton + UDP  (cytosol)
   Genes: WWS_RS08575
   MetaNetX MNXR80522

29. isotetradecanoyl-UDP-glucosyltransferase (monoglucosyl) (ITDUDPMG)
   1,2-Diisotetradecanoyl-sn-glycerol + UDPglucose <-> proton + Monoglucosyl-1,2 diisotetradecanoylglycerol + UDP  (cytosol)
   Genes: WWS_RS08575
   MetaNetX MNXR80530

30. isotetradecanoyl-UDP-glucosyltransferase (diglucosyl) (ITDUDPG)
   Monoglucosyl-1,2 diisotetradecanoylglycerol + UDPglucose <-> Diglucosyl-1,2 diisotetradecanoylglycerol + proton + UDP  (cytosol)
   Genes: WWS_RS08575
   MetaNetX MNXR80521

31. isohexadecanoyl-UDP-glucosyltransferase (monoglucosyl) (IXDUDPMG)
   1,2-Diisohexadecanoyl-sn-glycerol + UDPglucose <-> proton + Monoglucosyl-1,2 diisohexadecanoylglycerol + UDP  (cytosol)
   Genes: WWS_RS08575
   MetaNetX MNXR80533

32. isohexadecanoyl-UDP-glucosyltransferase (diglucosyl) (IXDUDPG)
   Monoglucosyl-1,2 diisohexadecanoylglycerol + UDPglucose <-> Diglucosyl-1,2 diisohexadecanoylglycerol + proton + UDP  (cytosol)
   Genes: WWS_RS08575
   MetaNetX MNXR80524

33. Myristoyl-UDP-glucosyltransferase monoglucosyl (MUDPMGT)
   1,2-Diacyl-sn-glycerol (ditetradecanoyl, n-C14:0) + UDPglucose <-> proton + Monoglucosyl-1,2 dimyristoylglycerol + UDP  (cytosol)
   Genes: WWS_RS08575
   MetaNetX MNXR80526

34. Myristoyl-UDP-glucosyltransferase diglucosyl (MUDPDGT)
   Monoglucosyl-1,2 dimyristoylglycerol + UDPglucose <-> Diglucosyl-1,2 dimyristoylglycerol + proton + UDP  (cytosol)
   Genes: WWS_RS08575
   MetaNetX MNXR80517

35. phosphoglucosamine mutase (PGAMT), EC 5.4.2.10
   D-Glucosamine 1-phosphate <-> D-Glucosamine 6-phosphate  (cytosol)
   Genes: 1169277.3.2151_3.peg or 1169277.3.2481_3.peg
   MetaNetX MNXR4183

36. Palmitoyl-UDP-glucosyltransferase monoglucosyl (PUDPMGT)
   1,2-Diacyl-sn-glycerol (dihexadecanoyl, n-C16:0) + UDPglucose <-> proton + Monoglucosyl-1,2 dipalmitoylglycerol + UDP  (cytosol)
   Genes: WWS_RS08575
   MetaNetX MNXR80525

37. Palmitoyl-UDP-glucosyltransferase diglucosyl (PUDPDGT)
   Monoglucosyl-1,2 dipalmitoylglycerol + UDPglucose <-> Diglucosyl-1,2 dipalmitoylglycerol + proton + UDP  (cytosol)
   Genes: WWS_RS08575
   MetaNetX MNXR80516

38. Stearoyl-glycerol-3-phosphate O-acyltransferase (SGAT)
   Glycerol 3-phosphate + Stearoyl-CoA (n-C18:0CoA) -> 1-octadecanoyl-sn-glycerol 3-phosphate + Coenzyme A  (cytosol)
   Genes: WWS_RS09935 and WWS_RS10555
   MetaNetX MNXR92341

39. Stearoyl-UDP-glucosyltransferase monoglucosyl (SUDPMGT)
   1,2-Diacyl-sn-glycerol (dioctadecanoyl, n-C18:0) + UDPglucose -> proton + Monoglucosyl-1,2 distearoylglycerol + UDP  (cytosol)
   Genes: WWS_RS08575
   MetaNetX MNXR94335

40. Stearoyl-UDP-glucosyltransferase diglucosyl (SUDPDGT)
   Monoglucosyl-1,2 distearoylglycerol + UDPglucose -> Diglucosyl-1,2 distearoylglycerol + proton + UDP  (cytosol)
   Genes: WWS_RS08575
   MetaNetX MNXR80518

41. stearoyl-lipoteichoic acid synthesis (n=24), linked, unsubstituted (TECA1S180), EC 2.7.8.12
   24 CDPglycerol + Diglucosyl-1,2 distearoylglycerol <-> 24 CMP + 24 proton + Stearoyllipoteichoic acid (n=24), linked, unsubstituted  (cytosol)
   MetaNetX MNXR28748

42. Stearoyl-lipoteichoic acsd synthesis n=24 linked glucose substituted (TECA2S180)
   Stearoyllipoteichoic acid (n=24), linked, unsubstituted + 24 UDPglucose <-> 24 proton + Stearoyllipoteichoic acid (n=24), linked, glucose substituted + 24 UDP  (cytosol)
   Genes: WWS_RS06625 or WWS_RS06630 or WWS_RS18265
   MetaNetX MNXR80536

43. Stearoyl-lipoteichoic acid synthesis n=24 unlinked D-alanine substituted (TECA3S180)
   24 D-alanine + 24 ATP + Stearoyllipoteichoic acid (n=24), linked, unsubstituted -> 24 AMP + 24 Water + 24 Diphosphate + Stearoyllipoteichoic acid (n=24), linked, D-alanine substituted  (cytosol)
   Genes: WWS_RS08175
   MetaNetX MNXR28775

44. stearoyl-lipoteichoic acid synthesis (n=24), linked, N-acetylglucosamine substituted (TECA5S180), EC 2.7.8.-
   Stearoyllipoteichoic acid (n=24), linked, unsubstituted + 24 UDP-N-acetyl-alpha-D-glucosamine(2-) <-> 24 proton + Stearoyllipoteichoic acid (n=24), linked, N-acetyl-D-glucosamine + 24 UDP  (cytosol)
   Genes: WWS_RS07595
   MetaNetX MNXR67456

45. Tetradecanoyl-CoA(myristoyl)-glycerol-3-phosphate O-acyltransferase (TDG3PACT)
   Glycerol 3-phosphate + Tetradecanoyl-CoA (n-C14:0CoA) <-> 1-tetradecanoyl-sn-glycerol 3-phosphate + Coenzyme A  (cytosol)
   Genes: WWS_RS10555 and WWS_RS09935
   MetaNetX MNXR28660

46. anteisoheptadecanoyl-lipoteichoic acid synthesis (n=24), linked, unsubstituted (TECA1SAI17), EC 2.7.8.12
   24 CDPglycerol + Diglucosyl-1,2 dianteisoheptadecanoylglycerol <-> Anteisoheptadecanoyllipoteichoic acid (n=24), linked, unsubstituted + 24 CMP + 24 proton  (cytosol)
   MetaNetX MNXR28750

47. Anteisoheptadecanoyl-lipoteichoic acid synthesis n=24 linked glucose substituted (TECA2SAI17)
   Anteisoheptadecanoyllipoteichoic acid (n=24), linked, unsubstituted + 24 UDPglucose <-> Anteisoheptadecanoyllipoteichoic acid (n=24), linked, glucose substituted + 24 proton + 24 UDP  (cytosol)
   Genes: WWS_RS18265 or WWS_RS06625 or WWS_RS06630
   MetaNetX MNXR80538

48. Anteisoheptadecanoyl-lipoteichoic acid synthesis n=24 unlinked D-alanine substituted (TECA3SAI17)
   Anteisoheptadecanoyllipoteichoic acid (n=24), linked, unsubstituted + 24 D-alanine + 24 ATP -> Anteisoheptadecanoyllipoteichoic acid (n=24), linked, D-alanine substituted + 24 AMP + 24 Water + 24 Diphosphate  (cytosol)
   Genes: WWS_RS08175
   MetaNetX MNXR28777

49. anteisoheptadecanoyl-lipoteichoic acid synthesis (n=24), linked, N-acetylglucosamine substituted (TECA5SAI17), EC 2.7.8.-
   Anteisoheptadecanoyllipoteichoic acid (n=24), linked, unsubstituted + 24 UDP-N-acetyl-alpha-D-glucosamine(2-) <-> Anteisoheptadecanoyllipoteichoic acid (n=24), linked, N-acetyl-D-glucosamine + 24 proton + 24 UDP  (cytosol)
   Genes: WWS_RS07595
   MetaNetX MNXR67458

50. Myristoyl-lipoteichoic acid synthesis n=24 linked glucose substituted (TECA2S140)
   Myristoyllipoteichoic acid (n=24), linked, unsubstituted + 24 UDPglucose <-> 24 proton + Myristoyllipoteichoic acid (n=24), linked, glucose substituted + 24 UDP  (cytosol)
   Genes: WWS_RS18265 or WWS_RS06625 or WWS_RS06630
   MetaNetX MNXR80535

51. Palmitoyl-lipoteichoic acid synthesis n=24 linked glucose substituted (TECA2S160)
   Palmitoyllipoteichoic acid (n=24), linked, unsubstituted + 24 UDPglucose <-> 24 proton + Palmitoyllipoteichoic acid (n=24), linked, glucose substituted + 24 UDP  (cytosol)
   Genes: WWS_RS06625 or WWS_RS06630 or WWS_RS18265
   MetaNetX MNXR80534

52. Anteisopentadecanoyl-lipoteichoic acid synthesis n=24 linked glucose substituted (TECA2SAI15)
   Anteisopentadecanoyllipoteichoic acid (n=24), linked, unsubstituted + 24 UDPglucose <-> Anteisopentadecanoyllipoteichoic acid (n=24), linked, glucose substituted + 24 proton + 24 UDP  (cytosol)
   Genes: WWS_RS06625 or WWS_RS06630 or WWS_RS18265
   MetaNetX MNXR80541

53. Isotetradecanoyl-lipoteichoic acid synthesis n=24 linked glucose substituted (TECA2SI14)
   Isotetradecanoyllipoteichoic acid (n=24), linked, unsubstituted + 24 UDPglucose <-> 24 proton + Isotetradecanoyllipoteichoic acid (n=24), linked, glucose substituted + 24 UDP  (cytosol)
   Genes: WWS_RS18265 or WWS_RS06630 or WWS_RS06625
   MetaNetX MNXR80539

54. Isopentadecanoyl-lipoteichoic acid synthesis n=24 linked glucose substituted (TECA2SI15)
   Isopentadecanoyllipoteichoic acid (n=24), linked, unsubstituted + 24 UDPglucose <-> 24 proton + Isopentadecanoyllipoteichoic acid (n=24), linked, glucose substituted + 24 UDP  (cytosol)
   Genes: WWS_RS18265 or WWS_RS06630 or WWS_RS06625
   MetaNetX MNXR80540

55. Isohexadecanoyl-lipoteichoic acid synthesis n=24 linked glucose substituted (TECA2SI16)
   Isohexadecanoyllipoteichoic acid (n=24), linked, unsubstituted + 24 UDPglucose <-> 24 proton + Isohexadecanoyllipoteichoic acid (n=24), linked, glucose substituted + 24 UDP  (cytosol)
   Genes: WWS_RS18265 or WWS_RS06630 or WWS_RS06625
   MetaNetX MNXR80542

56. Myristoyl-lipoteichoic acid synthesis n=24 unlinked D-alanine substituted (TECA3S140)
   24 D-alanine + 24 ATP + Myristoyllipoteichoic acid (n=24), linked, unsubstituted -> 24 AMP + 24 Water + Myristoyllipoteichoic acid (n=24), linked, D-alanine substituted + 24 Diphosphate  (cytosol)
   Genes: WWS_RS08175
   MetaNetX MNXR94336

57. Palmitoyl-lipoteichoic acid synthesis n=24 unlinked D-alanine substituted (TECA3S160)
   24 D-alanine + 24 ATP + Palmitoyllipoteichoic acid (n=24), linked, unsubstituted -> 24 AMP + 24 Water + Palmitoyllipoteichoic acid (n=24), linked, D-alanine substituted + 24 Diphosphate  (cytosol)
   Genes: WWS_RS08175
   MetaNetX MNXR28773

58. Anteisopentadecanoyl-lipoteichoic acid synthesis n=24 unlinked D-alanine substituted (TECA3SAI15)
   Anteisopentadecanoyllipoteichoic acid (n=24), linked, unsubstituted + 24 D-alanine + 24 ATP -> Anteisopentadecanoyllipoteichoic acid (n=24), linked, D-alanine substituted + 24 AMP + 24 Water + 24 Diphosphate  (cytosol)
   Genes: WWS_RS08175
   MetaNetX MNXR80543

59. Isotetradecanoyl-lipoteichoic acid synthesis n=24 unlinked D-alanine substituted (TECA3SI14)
   24 D-alanine + 24 ATP + Isotetradecanoyllipoteichoic acid (n=24), linked, unsubstituted -> 24 AMP + 24 Water + Isotetradecanoyllipoteichoic acid (n=24), linked, D-alanine substituted + 24 Diphosphate  (cytosol)
   Genes: WWS_RS08175
   MetaNetX MNXR28778

60. Isopentadecanoyl-lipoteichoic acid synthesis n=24 unlinked D-alanine substituted (TECA3SI15)
   24 D-alanine + 24 ATP + Isopentadecanoyllipoteichoic acid (n=24), linked, unsubstituted -> 24 AMP + 24 Water + Isopentadecanoyllipoteichoic acid (n=24), linked, D-alanine substituted + 24 Diphosphate  (cytosol)
   Genes: WWS_RS08175
   MetaNetX MNXR28779

61. Isohexadecanoyl-lipoteichoic acid synthesis n=24 unlinked D-alanine substituted (TECA3SI16)
   24 D-alanine + 24 ATP + Isohexadecanoyllipoteichoic acid (n=24), linked, unsubstituted -> 24 AMP + 24 Water + Isohexadecanoyllipoteichoic acid (n=24), linked, D-alanine substituted + 24 Diphosphate  (cytosol)
   Genes: WWS_RS08175
   MetaNetX MNXR28781

62. myristoyl-lipoteichoic acid synthesis (n=24), linked, N-acetylglucosamine substituted (TECA5S140), EC 2.7.8.-
   Myristoyllipoteichoic acid (n=24), linked, unsubstituted + 24 UDP-N-acetyl-alpha-D-glucosamine(2-) <-> 24 proton + Myristoyllipoteichoic acid (n=24), linked, N-acetyl-D-glucosamine + 24 UDP  (cytosol)
   Genes: WWS_RS07595
   MetaNetX MNXR67455

63. palmitoyl-lipoteichoic acid synthesis (n=24), linked, N-acetylglucosamine substituted (TECA5S160), EC 2.7.8.-
   Palmitoyllipoteichoic acid (n=24), linked, unsubstituted + 24 UDP-N-acetyl-alpha-D-glucosamine(2-) <-> 24 proton + Palmitoyllipoteichoic acid (n=24), linked, N-acetyl-D-glucosamine + 24 UDP  (cytosol)
   Genes: WWS_RS07595
   MetaNetX MNXR67454

64. anteisopentadecanoyl-lipoteichoic acid synthesis (n=24), linked, N-acetylglucosamine substituted (TECA5SAI15), EC 2.7.8.-
   Anteisopentadecanoyllipoteichoic acid (n=24), linked, unsubstituted + 24 UDP-N-acetyl-alpha-D-glucosamine(2-) <-> Anteisopentadecanoyllipoteichoic acid (n=24), linked, N-acetyl-D-glucosamine + 24 proton + 24 UDP  (cytosol)
   Genes: WWS_RS07595
   MetaNetX MNXR67461

65. isotetradecanoyl-lipoteichoic acid synthesis (n=24), linked, N-acetylglucosamine substituted (TECA5SI14), EC 2.7.8.-
   Isotetradecanoyllipoteichoic acid (n=24), linked, unsubstituted + 24 UDP-N-acetyl-alpha-D-glucosamine(2-) <-> 24 proton + Isotetradecanoyllipoteichoic acid (n=24), linked, N-acetyl-D-glucosamine + 24 UDP  (cytosol)
   Genes: WWS_RS07595
   MetaNetX MNXR67459

66. isopentadecanoyl-lipoteichoic acid synthesis (n=24), linked, N-acetylglucosamine substituted (TECA5SI15), EC 2.7.8.-
   Isopentadecanoyllipoteichoic acid (n=24), linked, unsubstituted + 24 UDP-N-acetyl-alpha-D-glucosamine(2-) <-> 24 proton + Isopentadecanoyllipoteichoic acid (n=24), linked, N-acetyl-D-glucosamine + 24 UDP  (cytosol)
   Genes: WWS_RS07595
   MetaNetX MNXR67460

67. isohexadecanoyl-lipoteichoic acid synthesis (n=24), linked, N-acetylglucosamine substituted (TECA5SI16), EC 2.7.8.-
   Isohexadecanoyllipoteichoic acid (n=24), linked, unsubstituted + 24 UDP-N-acetyl-alpha-D-glucosamine(2-) <-> 24 proton + Isohexadecanoyllipoteichoic acid (n=24), linked, N-acetyl-D-glucosamine + 24 UDP  (cytosol)
   Genes: WWS_RS07595
   MetaNetX MNXR67462

68. UDP-N-acetylenolpyruvoylglucosamine reductase (UAPGR), EC 1.1.1.158
   proton + Nicotinamide adenine dinucleotide phosphate - reduced + UDP-N-acetyl-3-O-(1-carboxyvinyl)-D-glucosamine -> Nicotinamide adenine dinucleotide phosphate + UDP-N-acetylmuramate  (cytosol)
   Genes: WWS_RS07550
   MetaNetX MNXR55988

69. UDP-N-acetylmuramoyl-L-alanine synthetase (UAMAS), EC 6.3.2.8
   L-alanine + ATP + UDP-N-acetylmuramate -> ADP + proton + hydrogenphosphate + UDP-N-acetylmuramoyl-L-alanine  (cytosol)
   Genes: WWS_RS12720
   MetaNetX MNXR55986

70. UDP-N-acetylmuramoyl-L-alanyl-D-glutamate synthetase (UAMAGS), EC 6.3.2.9
   ATP + D-Glutamate + UDP-N-acetylmuramoyl-L-alanine -> ADP + proton + hydrogenphosphate + UDP-N-acetylmuramoyl-L-alanyl-D-glutamate  (cytosol)
   Genes: WWS_RS09710
   MetaNetX MNXR5205

71. UDP-N-acetylmuramoyl-L-alanyl-D-glutamyl-meso-2,6-diaminopimelate synthetase (UAAGDS), EC 6.3.2.13
   meso-2,6-Diaminoheptanedioate + ATP + UDP-N-acetylmuramoyl-L-alanyl-D-glutamate -> ADP + proton + hydrogenphosphate + UDP-N-acetylmuramoyl-L-alanyl-D-gamma-glutamyl-meso-2,6-diaminopimelate  (cytosol)
   MetaNetX MNXR5186

72. UDP-N-acetylmuramoyl-L-alanyl-D-glutamyl-meso-2,6-diaminopimeloyl-D-alanyl-D-alanine synthetase (UGMDDS), EC 6.3.2.15
   D-Alanyl-D-alanine + ATP + UDP-N-acetylmuramoyl-L-alanyl-D-gamma-glutamyl-meso-2,6-diaminopimelate -> ADP + proton + hydrogenphosphate + UDP-N-acetylmuramoyl-L-alanyl-D-glutamyl-meso-2,6-diaminopimeloyl-D-alanyl-D-alanine  (cytosol)
   MetaNetX MNXR5251

73. Undecaprenyl diphosphate synthase (UDCPDPS), EC 2.5.1.31
   Farnesyl diphosphate + 8 Isopentenyl diphosphate -> 8 Diphosphate + Undecaprenyl diphosphate  (cytosol)
   Genes: WWS_RS10090
   MetaNetX MNXR55990

74. URFGTT, EC 2.1.1.-
   2-Octaprenyl-6-methoxy-1,4-benzoquinone + S-Adenosyl-L-methionine -> 2-Octaprenyl-3-methyl-6-methoxy-1,4-benzoquinone + S-Adenosyl-L-homocysteine + proton  (cytosol)
   Genes: 1169277.3.1395_13.peg or 1169277.3.213_13.peg
   MetaNetX MNXR56039

Genes: WWS_RS07595, WWS_RS08165, WWS_RS08170, WWS_RS08175, WWS_RS08160, WWS_RS07065, 1169277.3.421_5_4.peg, WWS_RS10330, WWS_RS10555, WWS_RS09935, WWS_RS08575, WWS_RS09705, WWS_RS11020, WWS_RS12670, 1169277.3.2151_3.peg, 1169277.3.2481_3.peg, WWS_RS18265, WWS_RS06630, WWS_RS06625, WWS_RS07055, WWS_RS13525, WWS_RS07060, WWS_RS13520, WWS_RS04545, WWS_RS10875, WWS_RS09710, WWS_RS12720, WWS_RS07550, WWS_RS07280, WWS_RS10090, 1169277.3.1395_13.peg, 1169277.3.213_13.peg